# Styrene degradation - Enterococcus faecium DO
KEGG pathway efu00643
Organism: Enterococcus faecium DO (Prokaryotes > Bacteria > Bacilli > Enterococcus)
Projected from a reference pathway through KEGG orthologs, so not all of it need apply to this organism.
Class: Metabolism > Xenobiotics biodegradation and metabolism

Reactions:
  Acrylamide => Acrylic acid. Acrylic acid + Ammonia <=> Acrylamide + H2O (R05551, EC 3.5.1.4). Catalysed by amidase: HMPREF0351_11430.
  3-Vinylcatechol => 2-Hydroxy-6-oxoocta-2,4,7-trienoate. 3-Vinylcatechol + Oxygen <=> 2-Hydroxy-6-oxoocta-2,4,7-trienoate (R05404, EC 1.13.11.2). Catalysed by catechol 2,3-dioxygenase: HMPREF0351_12318.
  2-Phenylacetamide => Phenylacetic acid. 2-Phenylacetamide + H2O <=> Phenylacetic acid + Ammonia (R02540, EC 3.5.1.4). Catalysed by amidase: HMPREF0351_11430.
